Lipopolysaccharide biosynthesis in Rickettsia canadensis str. McKiel
Subsystem of KBase model GCF_000014345.1, a genome-scale metabolic model of Rickettsia canadensis str. McKiel. It holds 18 reactions and 8 genes.
The model file names no subsystems; reactions are grouped by the subsystem or pathway that their identifiers have in BiGG, VMH, KEGG or MetaCyc, so a group may be only a fragment of its pathway.

1. phosphoenolpyruvate:D-arabinose-5-phosphate C-(1-carboxyvinyl)transferase (phosphate-hydrolysing, 2-carboxy-2-oxoethyl-forming) (rxn02331_c0), EC 2.5.1.55, 4.1.2.16
   H2O + Phosphoenolpyruvate + D-Arabinose5-phosphate -> Phosphate + 3-Deoxy-D-manno-octulosonate8-phosphate  (cytosol)
   Genes: A1E_RS00280

2. 3-Deoxy-D-manno-octulosonate-8-phosphate 8-phosphohydrolase (rxn02404_c0), EC 3.1.3.45
   H2O + 3-Deoxy-D-manno-octulosonate8-phosphate -> Phosphate + KDO  (cytosol)

3. CTP:3-deoxy-D-manno-octulosonate cytidylyltransferase (rxn02405_c0), EC 2.7.7.38
   CTP + KDO -> PPi + H+ + CMP-KDO  (cytosol)
   Genes: A1E_RS03160

4. CMP-3-deoxy-D-manno-oct-2-ulosonate:(KDO)-lipid IVA 3-deoxy-D-manno-oct-2-ulosonate transferase (rxn03439_c0), EC 2.4.99.13
   CMP-KDO + KDO-lipid IV(A) -> CMP + H+ + kdo2-lipid iva  (cytosol)

5. Endotoxin Synthesis (lauroyl transferase) (rxn06865_c0), EC 2.3.1.-, 2.3.1.241
   kdo2-lipid iva + Dodecanoyl-ACP -> Lauroyl-KDO2-lipid IV(A) + ACP  (cytosol)
   Genes: A1E_RS04205

6. Endotoxin Synthesis (myristoyl transferase) (rxn06848_c0), EC 2.3.1.-
   Lauroyl-KDO2-lipid IV(A) + Myristoyl-ACP -> kdo2-lipid a + ACP  (cytosol)

7. CMP-3-deoxy-D-manno-oct-2-ulosonate:lipid IVA 3-deoxy-D-manno-oct-2-ulosonate transferase (rxn03182_c0), EC 2.4.99.12
   CMP-KDO + Lipid IV(A) -> CMP + H+ + KDO-lipid IV(A)  (cytosol)

8. (R)-3-Hydroxytetradecanoly-[acyl-carrier-protein]:UDP-N-acetyl-glucosamine 3-O-(3-hydroxytetradecanoyl)transferase (rxn06729_c0), EC 2.3.1.129
   UDP-N-acetylglucosamine + H+ + HMA -> UDP-3-O-(beta-hydroxymyristoyl)-N-acetylglucosamine + ACP  (cytosol)
   Genes: A1E_RS00030

9. UDP-3-O-[(3R)-3-hydroxymyristoyl]-N-acetylglucosamine amidohydrolase (rxn03146_c0), EC 3.5.1.108
   H2O + UDP-3-O-(beta-hydroxymyristoyl)-N-acetylglucosamine <-> Acetate + UDP-3-O-(beta-hydroxymyristoyl)-D-glucosamine  (cytosol)
   Genes: A1E_RS01365

10. (3R)-3-hydroxymyristoyl-[acyl-carrier protein]:UDP-3-O-[(3R)-3-hydroxymyristoyl]-alpha-D-glucosamine N-acetyltransferase (rxn06723_c0), EC 2.3.1.191
   UDP-3-O-(beta-hydroxymyristoyl)-D-glucosamine + HMA -> UDP-2,3-bis(3-hydroxytetradecanoyl)glucosamine + ACP  (cytosol)
   Genes: A1E_RS00040

11. UDP-2,3-bis(3-hydroxytetradecanoyl)glucosamine:2,3-bis-(3-hydroxytetradecanoyl)-alpha-D-glucosaminyl-1-phosphate 2,3-bis(3-hydroxytetradecanoyl)-glucosaminyltransferase (rxn03159_c0), EC 2.4.1.182
   UDP-2,3-bis(3-hydroxytetradecanoyl)glucosamine + Lipid X <-> UDP + Lipid A disaccharide  (cytosol)
   Genes: A1E_RS03485

12. ATP:2,3,2',3'-tetrakis(3-hydroxytetradecanoyl)-D-glucosaminyl-beta-D-1,6-glucosaminyl-alpha-phosphate 4-O'-phosphotransferase (rxn03181_c0), EC 2.7.1.130
   ATP + Lipid A disaccharide <-> ADP + H+ + Lipid IV(A)  (cytosol)
   Genes: A1E_RS04210

13. UDP-2,3-bis[(3R)-3-hydroxymyristoyl]-alpha-D-glucosamine 2,3-bis[(3R)-3-hydroxymyristoyl]-beta-D-glucosaminyl 1-phosphate phosphohydrolase (rxn03130_c0), EC 3.6.1.54
   H2O + UDP-2,3-bis(3-hydroxytetradecanoyl)glucosamine -> 2 H+ + UMP + Lipid X  (cytosol)

14. D-glycero-beta-D-manno-heptose-7-phosphate aldose-ketose-isomerase (rxn03917_c0), EC 5.3.1.28
   Sedoheptulose7-phosphate -> D-Glycero-D-manno-heptose7-phosphate  (cytosol)

15. ATP:D-glycero-beta-D-manno-heptose 7-phosphate 1-phosphotransferase (rxn03918_c0), EC 2.7.1.167
   ATP + D-Glycero-D-manno-heptose7-phosphate -> ADP + H+ + D-Glycero-D-manno-heptose1-7-bisphosphate  (cytosol)

16. D-glycero-beta-D-manno-heptose 1,7-bisphosphate 7-phosphohydrolase (rxn03919_c0), EC 3.1.3.82
   H2O + D-Glycero-D-manno-heptose1-7-bisphosphate -> Phosphate + D-Glycero-D-manno-heptose1-phosphate  (cytosol)

17. ATP:D-glycero-beta-D-manno-heptose 1-phosphate adenylyltransferase (rxn03916_c0), EC 2.7.7.70
   ATP + D-Glycero-D-manno-heptose1-phosphate -> PPi + ADP-D-glycero-D-manno-heptose  (cytosol)

18. ADP-D-glycero-D-manno-heptose 6-epimerase (rxn03511_c0), EC 5.1.3.20
   ADP-D-glycero-D-manno-heptose -> ADP-L-glycero-D-manno-heptose  (cytosol)

Genes: A1E_RS04210, A1E_RS00280, A1E_RS03485, A1E_RS00040, A1E_RS01365, A1E_RS03160, A1E_RS04205, A1E_RS00030